iMM904 (lolmomarchal/BMI_206_project): Transport  Vacuolar
Organism: Saccharomyces cerevisiae S288C
26 reactions and 10 genes.

reaction | equation | compartment | EC | gene rule | PMID
CO2 vacuolar transport | CO2 [cytosol] <-> CO2 [vacuole] | several | - | - | -
Glycogen vacuolar transport via autophagy | Glycogen [cytosol] -> Glycogen [vacuole] | several | - | - | -
glucose transport vacuolar | D-glucopyranose [cytosol] <-> D-glucopyranose [vacuole] | several | - | - | -
Reduced glutathione via ABC system vacuolar | glutathionate(1-) [cytosol] + ATP(4-) [vacuole] + H2O [vacuole] -> ADP(3-) [vacuole] + glutathionate(1-) [vacuole] + hydron [vacuole] + phosphate [vacuole] | several | - | YCF1 | -
L arginine transport in via proton antiport vacuolar | L-argininium(1+) [cytosol] + hydron [vacuole] -> hydron [cytosol] + L-argininium(1+) [vacuole] | several | - | VBA2 | -
phosphate vacuolar transport via proton symport | hydron [cytosol] + phosphate [cytosol] <-> hydron [vacuole] + phosphate [vacuole] | several | - | - | -
L asparagine transport in via proton antiport vacuolar | L-asparagine [cytosol] + hydron [vacuole] -> hydron [cytosol] + L-asparagine [vacuole] | several | - | AVT1 | -
L asparagine transport out via proton symport vacuolar | L-asparagine [vacuole] + hydron [vacuole] -> L-asparagine [cytosol] + hydron [cytosol] | several | - | AVT3 or AVT4 | -
trehalose vacuolar transport via proton symport | hydron [cytosol] + alpha,alpha-trehalose [cytosol] <-> hydron [vacuole] + alpha,alpha-trehalose [vacuole] | several | - | - | -
L aspartate transport out via proton symport vacuolar | L-aspartate(1-) [vacuole] + hydron [vacuole] -> L-aspartate(1-) [cytosol] + hydron [cytosol] | several | - | AVT6 | -
L glutamine transport in via proton antiport vacuolar | L-glutamine [cytosol] + hydron [vacuole] -> hydron [cytosol] + L-glutamine [vacuole] | several | - | AVT1 | -
L glutamine transport out via proton symport vacuolar | L-glutamine [vacuole] + hydron [vacuole] -> L-glutamine [cytosol] + hydron [cytosol] | several | - | AVT3 or AVT4 | -
L glutamate transport out via proton symport vacuolar | L-glutamate(1-) [vacuole] + hydron [vacuole] -> L-glutamate(1-) [cytosol] + hydron [cytosol] | several | - | AVT6 | -
L histidine transport in via proton antiport vacuolar | L-histidine zwitterion [cytosol] + hydron [vacuole] -> hydron [cytosol] + L-histidine zwitterion [vacuole] | several | - | VBA2 or VBA1 or VBA3 | -
L isoleucine transport in via proton antiport vacuolar | L-isoleucine zwitterion [cytosol] + hydron [vacuole] -> hydron [cytosol] + L-isoleucine zwitterion [vacuole] | several | - | AVT1 | -
L isoleucine transport out via proton symport vacuolar | hydron [vacuole] + L-isoleucine zwitterion [vacuole] -> hydron [cytosol] + L-isoleucine zwitterion [cytosol] | several | - | AVT3 or AVT4 | -
L cystine transport via proton symport vacuolar | L Cystine [vacuole] + hydron [vacuole] -> L Cystine [cytosol] + hydron [cytosol] | several | - | ERS1 | -
L leucine transport in via proton antiport vacuolar | L-leucine zwitterion [cytosol] + hydron [vacuole] -> hydron [cytosol] + L-leucine zwitterion [vacuole] | several | - | AVT1 | -
L leucine transport out via proton symport vacuolar | hydron [vacuole] + L-leucine zwitterion [vacuole] -> hydron [cytosol] + L-leucine zwitterion [cytosol] | several | - | AVT4 or AVT3 | -
L lysine transport in via proton antiport vacuolar | L-lysinium(1+) [cytosol] + hydron [vacuole] -> hydron [cytosol] + L-lysinium(1+) [vacuole] | several | - | VBA2 or VBA3 or VBA1 | -
L tyrosine transport in via proton antiport vacuolar | L-tyrosine [cytosol] + hydron [vacuole] -> hydron [cytosol] + L-tyrosine [vacuole] | several | - | VBA2 or AVT1 | -
L tyrosine transport out via proton symport vacuolar | hydron [vacuole] + L-tyrosine [vacuole] -> hydron [cytosol] + L-tyrosine [cytosol] | several | - | AVT3 or AVT4 | -
H2O transport vacuolar | H2O [cytosol] <-> H2O [vacuole] | several | - | - | -
phosphatidylethanolamine vacuolar transport yeast specific | Phosphatidylethanolamine yeast specific [cytosol] <-> Phosphatidylethanolamine yeast specific [vacuole] | several | - | - | -
phosphatidylserine vacuolar transport yeast specific | Phosphatidylserine yeast specific [cytosol] <-> Phosphatidylserine yeast specific [vacuole] | several | - | - | -
Taurcholate via ABC system vacuolar | taurocholic acid [cytosol] + ATP(4-) [vacuole] + H2O [vacuole] -> ADP(3-) [vacuole] + hydron [vacuole] + phosphate [vacuole] + taurocholic acid [vacuole] | several | - | YBT1 | -

Genes: VBA2, AVT1, AVT3, AVT4, AVT6, YCF1, VBA1, VBA3, ERS1, YBT1